One subsystem of 392828.3 (emmamglass/ProbioticsAndWomensHealth), a genome-scale metabolic model of Actinomadura chibensis: 24 reactions and 46 genes.
The model file names no subsystems; reactions are grouped by the subsystem or pathway that their identifiers have in BiGG, VMH, KEGG or MetaCyc, so a group may be only a fragment of its pathway.
Gene identifiers with a prefix, such as mln:A9174_07305, appear to be sequence matches in KEGG and can belong to other species.

- L-Adrenaline + H2O + O2 => H2O2 + Methanamine + 3,4-Dihydroxymandelaldehyde in the cytosol. Adrenaline Oxidase (EC 1.4.3.4), encoded by mln:A9174_07305 or nod:FOH10_20470 or sgv:B1H19_30215 or ntp:CRH09_09550.
- 3,4-Dihydroxymandelaldehyde + NADH + H+ <=> 3,4-Dihydroxyphenylethyleneglycol + NAD in the cytosol. 3,4-Dihydroxyphenylglycolaldehyde Reductase (EC 1.1.1.1), encoded by mkn:MKAN_07995 or bts:Btus_1061 or rpc:RPC_2974 or msm:MSMEG_6616 or tcu:Tcur_2022 or btk:BT9727_0165 or snz:DC008_30700 or sct:SCAT_2371 or snz:DC008_00430 or hma:pNG7278 or hma:pNG7103 or amyc:CU254_22055 or rpb:RPB_1148 or bul:BW21_1944.
- L-Normetanephrine + H2O + O2 => 3-Methoxy-4-hydroxyphenylglycolaldehyde + NH3 + H2O2 in the cytosol. Normetanephrine Oxidase (EC 1.4.3.4), encoded by mln:A9174_07305 or nod:FOH10_20470 or sgv:B1H19_30215 or ntp:CRH09_09550.
- L-Metanephrine + H2O + O2 => H2O2 + Methanamine + 3-Methoxy-4-hydroxyphenylglycolaldehyde in the cytosol. Metanephrine Oxidase (EC 1.4.3.4), encoded by mln:A9174_07305 or nod:FOH10_20470 or sgv:B1H19_30215 or ntp:CRH09_09550.
- 3-Methoxytyramine + H2O + O2 => 3-Methoxy-4-hydroxyphenylacetaldehyde + NH3 + H2O2 in the cytosol. 3-Methoxytyramine:Oxygen Oxidoreductase (Deaminating) (Copper-Containing) (EC 1.4.3.4), encoded by mln:A9174_07305 or nod:FOH10_20470 or sgv:B1H19_30215 or ntp:CRH09_09550.
- Arterenol + H2O + O2 => NH3 + H2O2 + 3,4-Dihydroxymandelaldehyde in the cytosol. Noradrenaline Oxidase (EC 1.4.3.4), encoded by mln:A9174_07305 or nod:FOH10_20470 or sgv:B1H19_30215 or ntp:CRH09_09550.
- O2 + Gentisate => Maleylpyruvate + H+ in the cytosol. Gentisate:oxygen 1,2-oxidoreductase (decyclizing) (EC 1.13.11.4), encoded by sdv:BN159_7506 or hlr:HALLA_04170.
- Maleylpyruvate <=> 3-Fumarylpyruvate in the cytosol. 3-Maleylpyruvate cis-trans-isomerase (EC 5.2.1.2, 5.2.1.4), encoded by bsd:BLASA_3448 or sdv:BN159_7508 or gob:Gobs_3655 or actw:F7P10_01530 or actn:L083_3934.
- 3-Fumarylpyruvate + H2O => Pyruvate + H+ + Fumarate in the cytosol. 3-Fumarylpyruvate Fumarylhydrolase (EC 3.7.1.-, 3.7.1.20, 3.7.1.5), encoded by gao:A2G06_03065 or tro:trd_A0475 or cai:Caci_6464 or sdv:BN159_7507.
- Pyruvate + 4-Oxobutanoate <=> 2,4-Dihydroxyhept-2-enedioate in the cytosol. rxn01203 (EC 4.1.2.-), encoded by mgro:FZ046_03770.
- H+ + L-Tyrosine => CO2 + Tyramine in the cytosol. L Tyrosine Carboxy Lyase Tyramine Forming (EC 4.1.1.25, 4.1.1.28), encoded by ksk:KSE_08450 or kfl:Kfla_4019 or sqz:FQU76_27325 or barb:AOA66_0496.
- Tyramine + H2O + O2 => 4-Hydroxyphenylacetaldehyde + NH3 + H2O2 in the cytosol. Tyramine:oxygen oxidoreductase(deaminating)(flavin-containing) (EC 1.4.3.21, 1.4.3.4, 1.4.3.6), encoded by mln:A9174_07305 or nod:FOH10_20470 or sgv:B1H19_30215 or ntp:CRH09_09550.
- NADH + H+ + 4-Hydroxyphenylacetaldehyde <=> Tyrosol + NAD in the cytosol. 4-Hydroxyphenylethanol:NAD+ oxidoreductase (EC 1.1.1.1, 1.1.1.90), encoded by muz:H4N58_15300.
- L-Dopa + H+ => Dopamine + CO2 in the cytosol. 3,4-Dihydroxy-L-Phenylalanine Carboxy-Lyase (EC 4.1.1.25, 4.1.1.28), encoded by ksk:KSE_08450 or kfl:Kfla_4019 or sqz:FQU76_27325.
- Dopamine + H2O + O2 => Protocatechuatealdehyde + NH3 + H2O2 in the cytosol. 4-(2-Aminoethyl)-1,2-benzenediol:oxygen (EC 1.4.3.21, 1.4.3.4, 1.4.3.6), encoded by mln:A9174_07305 or nod:FOH10_20470 or sgv:B1H19_30215 or ntp:CRH09_09550.
- 5-Carboxy-2-oxohept-3-enedioate + H+ => 2-Hydroxyhepta-2,4-dienedioate + CO2 in the cytosol. 5-Oxopent-3-ene-1,2,5-tricarboxylate carboxy-lyase (EC 4.1.1.68), encoded by sgs:AVL59_13470 or strt:A8713_00810.
- 2-Oxohept-3-enedioate <=> 2-Hydroxyhepta-2,4-dienedioate in the cytosol. rxn02885 (EC 5.3.2.M1, 5.3.3.-), encoded by sgs:AVL59_13470 or strt:A8713_00810.
- 3-Hydroxyphenylacetate + NADH + O2 + H+ => H2O + NAD + Homoprotocatechuate in the cytosol. 3-Hydroxyphenylacetate,NADH:oxygen oxidoreductase (3-hydroxylating) (EC 1.14.13.3, 1.14.14.9), encoded by bsd:BLASA_1435 or roa:Pd630_LPD00219.
- Homoprotocatechuate + O2 => 5-Carboxymethyl-2-hydroxymuconic semialdehyde + H+ in the cytosol. 3,4-Dihydroxyphenylacetate:oxygen 2,3-oxidoreductase (decyclizing) (EC 1.13.11.15), encoded by slk:SLUN_38550.
- H2O + NAD + 5-Carboxymethyl-2-hydroxymuconic semialdehyde <=> 5-Carboxymethyl-2-hydroxymuconate + NADH + 2 H+ in the cytosol. 5-carboxymethyl-2-hydroxymuconic-semialdehyde:NAD+ oxidoreductase (EC 1.1.1.312, 1.2.1.45, 1.2.1.60), encoded by strt:A8713_00800.
- 4-Hydroxyphenylacetate + NADH + O2 + H+ => Homoprotocatechuate + H2O + NAD in the cytosol. 4-hydroxyphenylacetate,NADH:oxygen oxidoreductase (3-hydroxylating) (EC 1.14.13.3, 1.14.14.9), encoded by bsd:BLASA_1435 or roa:Pd630_LPD00219.
- O2 + Homogentisate => 4-Maleylacetoacetate + H+ in the cytosol. Homogentisate 1,2-dioxygenase (EC 1.13.11.5), encoded by actw:F7P10_23415 or tcu:Tcur_0957.
- Fumarylacetoacetate + H2O => H+ + Fumarate + Acetoacetate in the cytosol. 4-Fumarylacetoacetate fumarylhydrola (EC 3.7.1.2), encoded by actw:F7P10_13435 or tbi:Tbis_1109.
- O2 + L-Dopa => 4-(L-Alanin-3-yl)-2-hydroxy-cis,cis-muconate 6-semialdehyde + H+ in the cytosol. 3,4-Dihydroxy-L-Phenylalanine:Oxygen 4,5-Oxidoreductase (Recyclizing) (EC 1.13.11.-, 1.13.11.29), encoded by sacc:EYD13_21860.

Genes: mkn:MKAN_07995, bts:Btus_1061, rpc:RPC_2974, msm:MSMEG_6616, tcu:Tcur_2022, btk:BT9727_0165, snz:DC008_30700, sct:SCAT_2371, snz:DC008_00430, hma:pNG7278, hma:pNG7103, amyc:CU254_22055, rpb:RPB_1148, bul:BW21_1944, bsd:BLASA_3448, sdv:BN159_7508, gob:Gobs_3655, actw:F7P10_01530, actn:L083_3934, gao:A2G06_03065, tro:trd_A0475, cai:Caci_6464, sdv:BN159_7507, mln:A9174_07305, nod:FOH10_20470, sgv:B1H19_30215, ntp:CRH09_09550, sdv:BN159_7506, hlr:HALLA_04170, ksk:KSE_08450, kfl:Kfla_4019, sqz:FQU76_27325, barb:AOA66_0496, sgs:AVL59_13470, strt:A8713_00810, muz:H4N58_15300, mgro:FZ046_03770, slk:SLUN_38550, strt:A8713_00800, bsd:BLASA_1435, roa:Pd630_LPD00219, actw:F7P10_23415, tcu:Tcur_0957, actw:F7P10_13435, tbi:Tbis_1109, sacc:EYD13_21860

Subsystem: Tyrosine metabolism